Cardiolipin Biosynthesis CL(i-12:0/i-18:0/i-18:0/a-13:0)[rac] (PW481145)

Organism: Homo sapiens
Category: Metabolic

Description
Cardiolipin (CL) is an important component of the inner mitochondrial membrane where it constitutes about 20% of the total lipid composition. It is essential for the optimal function of numerous enzymes that are involved in mitochondrial energy metabolism (Wikipedia). Cardiolipin biosynthesis occurs mainly in the mitochondria, but there also exists an alternative synthesis route for CDP-diacylglycerol that takes place in the endoplasmic reticulum. This second route may supplement this pathway. All membrane-localized enzymes are coloured dark green in the image. First, dihydroxyacetone phosphate (or glycerone phosphate) from glycolysis is used by the cytosolic enzyme glycerol-3-phosphate dehydrogenase [NAD(+)] to synthesize sn-glycerol 3-phosphate. Second, the mitochondrial outer membrane enzyme glycerol-3-phosphate acyltransferase esterifies an acyl-group to the sn-1 position of sn-glycerol 3-phosphate to form 1-acyl-sn-glycerol 3-phosphate (lysophosphatidic acid or LPA). Third, the enzyme 1-acyl-sn-glycerol-3-phosphate acyltransferase converts LPA into phosphatidic acid (PA or 1,2-diacyl-sn-glycerol 3-phosphate) by esterifying an acyl-group to the sn-2 position of the glycerol backbone. PA is then transferred to the inner mitochondrial membrane to continue cardiolipin synthesis. Fourth, magnesium-dependent phosphatidate cytidylyltransferase catalyzes the conversion of PA into CDP-diacylglycerol. Fifth, CDP-diacylglycerol--glycerol-3-phosphate 3-phosphatidyltransferase synthesizes phosphatidylglycerophosphate (PGP). Sixth, phosphatidylglycerophosphatase and protein-tyrosine phosphatase dephosphorylates PGP to form phosphatidylglycerol (PG). Last, cardiolipin synthase catalyzes the synthesis of cardiolipin by transferring a phosphatidyl group from a second CDP-diacylglycerol to PG. It requires a divalent metal cation cofactor.

Proteins
Glycerol-3-phosphate dehydrogenase [NAD(+)], cytoplasmic (GPD1, P21695); 1-Acyl-sn-glycerol-3-phosphate acyltransferase epsilon (AGPAT5, Q9NUQ2); Phosphatidate cytidylyltransferase 2 (CDS2, O95674); CDP-diacylglycerol--glycerol-3-phosphate 3-phosphatidyltransferase, mitochondrial (PGS1, Q32NB8); Phosphatidylglycerophosphatase and protein-tyrosine phosphatase 1 (PTPMT1, Q8WUK0); Cardiolipin synthase (CRLS1, Q9UJA2); Glycerol-3-phosphate acyltransferase

Genes in the diagram
GPAM

Metabolites
CDP-DG(i-12:0/i-18:0); CDP-DG(i-18:0/a-13:0); Coenzyme A; Cytidine monophosphate; Cytidine triphosphate; Dihydroxyacetone phosphate; Glycerol 3-phosphate; Hydrogen Ion; Isododecanoyl-CoA; Isooctadecanoyl-CoA; LysoPA(i-12:0/0:0); NAD; NADH; PA(i-12:0/i-18:0); PG(16:0/16:0); PGP(i-12:0/i-18:0); Phosphate; Pyrophosphate; Water

Reactions among these elements
1. Dihydroxyacetone phosphate + NADH => Glycerol 3-phosphate + NAD; catalyst: Glycerol-3-phosphate dehydrogenase [NAD(+)], cytoplasmic (GPD1)
2. Isododecanoyl-CoA + Glycerol 3-phosphate => Coenzyme A + LysoPA(i-12:0/0:0); catalyst: Glycerol-3-phosphate acyltransferase (GPAM)
3. LysoPA(i-12:0/0:0) + Isooctadecanoyl-CoA => PA(i-12:0/i-18:0) + Coenzyme A; catalyst: 1-Acyl-sn-glycerol-3-phosphate acyltransferase epsilon (AGPAT5)
4. Cytidine triphosphate + PA(i-12:0/i-18:0) => Pyrophosphate + CDP-DG(i-12:0/i-18:0); catalyst: Phosphatidate cytidylyltransferase 2 (CDS2)
5. CDP-DG(i-12:0/i-18:0) + Glycerol 3-phosphate => PGP(i-12:0/i-18:0) + Cytidine monophosphate; catalyst: CDP-diacylglycerol--glycerol-3-phosphate 3-phosphatidyltransferase, mitochondrial (PGS1)

References
PMID 16678169, PMID 21173190, PMID 22409430, PMID 18238778